AGORA2 Escherichia coli MA6: Lysine metabolism
Organism: Escherichia coli MA6
21 reactions and 23 genes.

reaction | equation | compartment | EC | gene rule | PMID
ACCOALYS2: Lysine biosynthesis AAA pathway 2/AcetylCoA to Lysine | N2-Acetyl-L-aminoadipyl-delta-phosphate + Nicotinamide adenine dinucleotide phosphate - reduced => N2-Acetyl-L-aminoadipate semialdehyde + Nicotinamide adenine dinucleotide phosphate + hydrogenphosphate | cytosol | - | BE28_RS04050 or WP_000799956.1 | -
CELYSOR: N2-(D-1-carboxylethyl)-L-lysine:NADP+ oxidoreductase (L-lysine-forming) | Water + Lysopine + Nicotinamide adenine dinucleotide phosphate <=> proton + L-lysine + Nicotinamide adenine dinucleotide phosphate - reduced + Pyruvate | cytosol | - | WP_001301911.1 or BE28_RS21400 | -
LYSAM: Lysine 2,3-aminomutase (EC 5.4.3.2) | L-lysine <=> (3S)-3,6-Diaminohexanoate | cytosol | 5.4.3.2 | BE28_RS00090 | -
LYSDC: lysine decarboxylase | proton + L-lysine => 1,5-Diaminopentane + Carbon dioxide | cytosol | 4.1.1.18 | (WP_001295380.1 or WP_000978640.1) or BE28_RS00165 or BE28_RS22695 | -
DAPAT: Cadaverine aminotranferase | 1,5-Diaminopentane + 2-Oxoglutarate => L-glutamate + Water + proton + Piperideine | cytosol | - | - | -
APTNAT: 5-aminopentanoate:2-oxoglutarate aminotransferase | 5-Aminopentanoate + 2-Oxoglutarate <=> L-glutamate + 5-Oxopentanoate | cytosol | 2.6.1.48 | - | -
SDPTA: succinyldiaminopimelate transaminase | 2-Oxoglutarate + N-Succinyl-LL-2,6-diaminoheptanedioate <=> L-glutamate + N-Succinyl-2-L-amino-6-oxoheptanedioate | cytosol | 2.6.1.17 | 1005557.3.4489_8.peg | -
OXPTNDH: glutarate-semialdehyde:NAD+ oxidoreductase | Water + Nicotinamide adenine dinucleotide + 5-Oxopentanoate <=> Glutarate + 2 proton + Nicotinamide adenine dinucleotide - reduced | cytosol | 1.2.1.20 | - | -
GLCOAS: glutaryl-CoA synthetase | ATP + Coenzyme A + Glutarate => ADP + glutaryl-CoA(5-) + hydrogenphosphate | cytosol | 6.2.1.6 | - | -
PPRDNDH: Piperideine dehydrogenase | 2 Water + Nicotinamide adenine dinucleotide + Piperideine => 5-Aminopentanoate + proton + Nicotinamide adenine dinucleotide - reduced | cytosol | 1.5.1 | - | -
LYSR: Lysine racemase | L-lysine <=> D-lysine | cytosol | - | BE28_RS01685 or BE28_RS09165 | -
DAHAM: D-2,6-Diaminohexanoic acid 5,6-aminomutase | D-lysine <=> 2,5-Diaminohexanoate | cytosol | - | WP_000045277.1 | -
4HTHDS: 4-hydroxy-tetrahydrodipicolinate synthase | L-Aspartate 4-semialdehyde + Pyruvate <=> 4-hydroxy-tetrahydrodipicolinate + Water + proton | cytosol | - | 1005557.3.3565.peg | -
4HTHDR: 4-hydroxy-tetrahydrodipicolinate reductase | 4-hydroxy-tetrahydrodipicolinate + proton + Nicotinamide adenine dinucleotide - reduced <=> Water + Nicotinamide adenine dinucleotide + 2,3,4,5-Tetrahydrodipicolinate | cytosol | - | 1005557.3.414.peg | -
THDPS: tetrahydrodipicolinate succinylase | Water + Succinyl-CoA + 2,3,4,5-Tetrahydrodipicolinate => Coenzyme A + N-Succinyl-2-L-amino-6-oxoheptanedioate | cytosol | 2.3.1.117 | 1005557.3.553.peg | -
DAPDA: N-acetyl-L,L-diaminopimelate deacetylase | Water + N6-Acetyl-LL-2,6-diaminoheptanedioate <=> LL-2,6-Diaminoheptanedioate + Acetate | cytosol | 3.5.1.47 | 1005557.3.5042_17.peg | -
DAPE: diaminopimelate epimerase | LL-2,6-Diaminoheptanedioate <=> meso-2,6-Diaminoheptanedioate | cytosol | 5.1.1.7 | BE28_RS01865 or WP_001160654.1 | -
DAPDC: diaminopimelate decarboxylase | meso-2,6-Diaminoheptanedioate + proton => Carbon dioxide + L-lysine | cytosol | 4.1.1.20 | 1005557.3.3255_21.peg or 1005557.3.5058_22.peg | -
HMR_6975: HMR 6975 | S-Adenosyl-L-methionine + Peptidyl-L-lysine => Protein N6-Methyl-L-Lysine + S-Adenosyl-L-homocysteine | cytosol | 2.1.1.43 | BE28_RS09685 | -
HMR_6976: S-Adenosyl-L-Methionine:Cytochrome-C-L-Lysine N6-Methyltransferase | Protein N6-Methyl-L-Lysine + S-Adenosyl-L-methionine => Protein N6,N6-dimethyl-L-lysine + S-Adenosyl-L-homocysteine | cytosol | 2.1.1.43 | BE28_RS09685 | -
SDPDS: succinyl-diaminopimelate desuccinylase | Water + N-Succinyl-LL-2,6-diaminoheptanedioate => LL-2,6-Diaminoheptanedioate + Succinate | cytosol | 3.5.1.18 | 1005557.3.3558.peg | -

Genes: 1005557.3.414.peg, 1005557.3.3565.peg, BE28_RS04050, WP_000799956.1, WP_001301911.1, BE28_RS21400, WP_000045277.1, 1005557.3.5042_17.peg, 1005557.3.3255_21.peg, 1005557.3.5058_22.peg, BE28_RS01865, WP_001160654.1, BE28_RS09685, BE28_RS00090, WP_001295380.1, WP_000978640.1, BE28_RS00165, BE28_RS22695, BE28_RS01685, BE28_RS09165, 1005557.3.3558.peg, 1005557.3.4489_8.peg, 1005557.3.553.peg